NAD metabolism in Enterococcus hirae ATCC 9790
Subsystem of AGORA 1.03 Enterococcus hirae ATCC 9790, a genome-scale metabolic model of Enterococcus hirae ATCC 9790. It holds 14 reactions and 10 genes.

1. NAD Kinase (NADK), EC 2.7.1.23
   ATP + NAD+ → ADP + H+ + NADP+  (cytosol)
   Genes: g.27747.CDS.323

2. NAD kinase (dTTP) (NADK2), EC 2.7.1.23
   dTTP + NAD+ → dTDP + H+ + NADP+  (cytosol)
   Genes: g.27747.CDS.323

3. NAD Nucleosidase (NADN), EC 3.2.2.5, 3.2.2.6, 3.5.1.-
   H2O + NAD+ → ADPribose + H+ + Nicotinamide  (cytosol)

4. nicotinamidase (NNAM), EC 3.5.1.19
   H2O + Nicotinamide → Nicotinate + Ammonium  (cytosol)
   Genes: g.27747.CDS.1167

5. NAPRTase (NAPRT), EC 2.4.2.11
   H+ + Nicotinate + 5-Phospho-alpha-D-ribose 1-diphosphate → Nicotinate D-ribonucleotide + Diphosphate  (cytosol)
   Genes: g.27747.CDS.452

6. Nicotinate-Nucleotide Adenylyltransferase (NNATr), EC 2.7.7.1, 2.7.7.18
   ATP + H+ + Nicotinate D-ribonucleotide → Deamino-NAD+ + Diphosphate  (cytosol)
   Genes: 768486.3.peg.2682

7. NAD synthase (nh3) (NADS1), EC 6.3.1.5, 6.3.5.1
   ATP + Deamino-NAD+ + Ammonium → AMP + H+ + NAD+ + Diphosphate  (cytosol)
   Genes: 768486.3.peg.419

8. NAD Synthase (Glutamine-Hydrolysing) (NADS2), EC 6.3.5.1
   ATP + Deamino-NAD+ + L-glutamine + H2O → AMP + L-glutamate(1-) + H+ + NAD+ + Diphosphate  (cytosol)

9. Nicotinate-nucleotide dimethylbenzimidazole phosphoribosyltransferase (NNDMBRT), EC 2.4.2.21
   5,6-Dimethylbenzimidazole + Nicotinate D-ribonucleotide → N1-(5-Phospho-alpha-D-ribosyl)-5,6-dimethylbenzimidazole + H+ + Nicotinate  (cytosol)
   Genes: unknown gene

10. nucleotide phosphatase (NP1_r), EC 2.4.2.1
   H+ + Nicotinate + alpha-D-Ribose 1-phosphate ⇌ Nicotinate D-ribonucleoside + phosphate  (cytosol)
   Genes: g.27747.CDS.755 or g.27747.CDS.28

11. Purine-Nucleoside Phosphorylase (PNP), EC 2.4.2, 2.4.2.1
   phosphate + N-Ribosylnicotinamide ⇌ H+ + Nicotinamide + alpha-D-Ribose 1-phosphate  (cytosol)
   Genes: g.27747.CDS.28 or g.27747.CDS.755

12. nicotinamide-nucleotide adenylyltransferase (NMNAT), EC 2.7.7.1, 2.7.7.18
   ATP + H+ + NMN → NAD+ + Diphosphate  (cytosol)
   Genes: g.27747.CDS.2367

13. NMN phosphatase (NMNPH)
   ADP + H+ + NMN → ATP + N-Ribosylnicotinamide  (cytosol)
   Genes: g.27747.CDS.1451

14. Nicotinate-Nucleotide Diphosphorylase (Carboxylating) (NNDPR), EC 2.4.2.19
   2 H+ + 5-Phospho-alpha-D-ribose 1-diphosphate + quinolinate(2-) → CO2 + Nicotinate D-ribonucleotide + Diphosphate  (cytosol)
   Genes: g.27747.CDS.2466